One subsystem of Nostoc-punctiforme (paromita98/RECONSTRUCTION-OF-GENOME-SCALE-METABOLIC-MODEL), a genome-scale metabolic model of Nostoc punctiforme: 5 reactions and 1 gene.

1. L-serine ammonia-lyase, EC 4.3.1.19, 4.2.1.16
   L-Serine => Pyruvate + NH3  (cytosol)

2. L-Serine hydro-lyase (deaminating), EC 4.3.1.17, 4.2.1.13
   L-Serine <=> H2O + Dehydroalanine  (cytosol)

3. 2-Aminoacrylate aminohydrolase, EC 4.3.1.17, 4.2.1.13
   H2O + Dehydroalanine => Pyruvate + NH3  (cytosol)

4. 5,10-Methylenetetrahydrofolate:glycine hydroxymethyltransferase, EC 2.1.2.1
   H2O + Glycine + 5-10-Methylenetetrahydrofolate <=> L-Serine + Tetrahydrofolate  (cytosol)
   Genes: NC_010628_1_6385449_6386729

5. 5,10-methylenetetrahydromethanopterin:glycine hydroxymethyltransferase, EC 2.1.2.1
   L-Serine + H4MPT => H2O + Glycine + 5,10-Methylenetetrahydromethanopterin  (cytosol)
   Genes: NC_010628_1_6385449_6386729 Closed in the default model.

Subsystem: glycine betaine degradation I